Path2Models BMID000000140841: Novobiocin biosynthesis
Organism: Macrococcus caseolyticus (strain JCSC5402)
1 reaction and 1 gene.
The model assigns no subsystems; reactions are grouped by the KEGG pathway of their KEGG reaction, so a group may be only a fragment of its pathway. Arrows are two-way because the pipeline did not curate directions.

1. L-tyrosine:2-oxoglutarate aminotransferase, EC 2.6.1.1, 2.6.1.5, 2.6.1.57, 2.6.1.9
   2-oxoglutarate + L-tyrosine zwitterion <-> 3-(4-hydroxyphenyl)pyruvate + L-glutamate  (intracellular)
   Genes: MCCL_0475
   KEGG R00734